L-isoleucine biosynthesis V in Flavonifractor plautii
Subsystem of YL31 (AGStecher/OMM12-Resource), a genome-scale metabolic model of Flavonifractor plautii. It holds 7 reactions and 2 genes.

1. Acetate:CoA ligase (AMP-forming), EC 6.2.1.1
   ATP + CoA + Acetate => PPi + H+ + AMP + Acetyl-CoA  (cytosol)

2. ATP:acetate adenylyltransferase, EC 6.2.1.1
   ATP + Acetate => PPi + Acetyl adenylate  (cytosol)

3. acetyl adenylate:CoA acetyltransferase, EC 6.2.1.1
   CoA + Acetyl adenylate => H+ + AMP + Acetyl-CoA  (cytosol)

4. L-Leucine:2-oxoglutarate aminotransferase, EC 2.6.1.42
   2-Oxoglutarate + L-Leucine <=> L-Glutamate + 4MOP  (cytosol)
   Genes: QQR07484_1

5. L-Valine:2-oxoglutarate aminotransferase, EC 2.6.1.42
   2-Oxoglutarate + L-Valine <=> L-Glutamate + 3-Methyl-2-oxobutanoate  (cytosol)
   Genes: QQR07484_1

6. L-Isoleucine:2-oxoglutarate aminotransferase, EC 2.6.1.42
   2-Oxoglutarate + L-Isoleucine <=> L-Glutamate + 3MOP  (cytosol)
   Genes: QQR07484_1

7. 2-oxobutanoate:ferredoxin 2-oxidoreductase (CoA-propionylating), EC 1.2.7.1, 1.2.7.2
   CoA + 2-Oxobutyrate + 2 Oxidizedferredoxin => H+ + CO2 + Propionyl-CoA + 2 Reducedferredoxin  (cytosol)
   Genes: QQR06599_1

Genes: QQR07484_1, QQR06599_1